EMBL GEMs Arcanobacterium haemolyticum DSM 20595: Valine, leucine, and isoleucine metabolism
Organism: Arcanobacterium haemolyticum DSM 20595
5 reactions and 2 genes.
The model file names no subsystems; reactions are grouped by the subsystem or pathway that their identifiers have in BiGG, VMH, KEGG or MetaCyc, so a group may be only a fragment of its pathway.

- H2O + (S)-3-Hydroxyisobutyryl-CoA -> CoA + H+ + 3-Hydroxy-2-methylpropanoate in the cytosol. 3-hydroxyisobutyryl-CoA hydrolase (EC 3.1.2.4), no gene assigned.
- NAD+ + 3-Hydroxy-2-methylpropanoate -> H+ + NADH + (S)-Methylmalonate semialdehyde in the cytosol. 3-hydroxyisobutyrate dehydrogenase (EC 1.1.1.35), no gene assigned.
- O2 + 2 Isobutyryl-CoA -> 2 H2O + 2 2-Methylprop-2-enoyl-CoA in the cytosol. Acyl CoA dehydrogenase  isobutyryl CoA (EC 1.3.99.2), encoded by WP_013170556.1.
- L-Threonine -> 2-Oxobutanoate + Ammonium in the cytosol. L-threonine deaminase (EC 4.3.1.19), encoded by WP_013170034.1.
- H2O + NAD+ + L-Valine <-> 3-Methyl-2-oxobutanoate + H+ + NADH + Ammonium in the cytosol. Valine dehydrogenase (EC 1.4.1.23, 1.4.1.9), no gene assigned.

Genes: WP_013170556.1, WP_013170034.1